Cardiolipin Biosynthesis CL(15:0/21:0/a-21:0/24:0) (SMP0662752)

Organism: Rattus norvegicus
Category: Metabolite Pathway / Metabolic
Propagated by homology from SMP0222238

Description
Cardiolipin (CL) is an important component of the inner mitochondrial membrane where it constitutes about 20% of the total lipid composition. It is essential for the optimal function of numerous enzymes that are involved in mitochondrial energy metabolism (Wikipedia). Cardiolipin biosynthesis occurs mainly in the mitochondria, but there also exists an alternative synthesis route for CDP-diacylglycerol that takes place in the endoplasmic reticulum. This second route may supplement this pathway. All membrane-localized enzymes are coloured dark green in the image. First, dihydroxyacetone phosphate (or glycerone phosphate) from glycolysis is used by the cytosolic enzyme glycerol-3-phosphate dehydrogenase [NAD(+)] to synthesize sn-glycerol 3-phosphate. Second, the mitochondrial outer membrane enzyme glycerol-3-phosphate acyltransferase esterifies an acyl-group to the sn-1 position of sn-glycerol 3-phosphate to form 1-acyl-sn-glycerol 3-phosphate (lysophosphatidic acid or LPA). Third, the enzyme 1-acyl-sn-glycerol-3-phosphate acyltransferase converts LPA into phosphatidic acid (PA or 1,2-diacyl-sn-glycerol 3-phosphate) by esterifying an acyl-group to the sn-2 position of the glycerol backbone. PA is then transferred to the inner mitochondrial membrane to continue cardiolipin synthesis. Fourth, magnesium-dependent phosphatidate cytidylyltransferase catalyzes the conversion of PA into CDP-diacylglycerol. Fifth, CDP-diacylglycerol--glycerol-3-phosphate 3-phosphatidyltransferase synthesizes phosphatidylglycerophosphate (PGP). Sixth, phosphatidylglycerophosphatase and protein-tyrosine phosphatase dephosphorylates PGP to form phosphatidylglycerol (PG). Last, cardiolipin synthase catalyzes the synthesis of cardiolipin by transferring a phosphatidyl group from a second CDP-diacylglycerol to PG. It requires a divalent metal cation cofactor.

References
PMID 15057822, PMID 22673903, PMID 15489334, PMID 15632090